One subsystem of The Consensus Genome-Scale Metabolic Model of Yeast (hongzhonglu/digital_cell_course), a genome-scale metabolic model of Saccharomyces cerevisiae S288C: 4 reactions and 7 genes.

1. aldehyde dehydrogenase (2-phenylethanol, NAD), EC 1.1.1.-, 1.1.1.1, 1.1.1.284
   H+ + NADH + phenylacetaldehyde => 2-phenylethanol + NAD  (cytoplasm)
   Genes: ADH5 or SFA1 or ADH1
   Evidence: PMID 12702265

2. aldehyde dehydrogenase (2-phenylethanol, NAD), EC 1.1.1.1
   H+ + NADH + phenylacetaldehyde => 2-phenylethanol + NAD  (mitochondrion)
   Genes: ADH4 or ADH3
   Evidence: PMID 12499363

3. aldehyde dehydrogenase (2-phenylethanol, NADP), EC 1.1.1.2
   H+ + NADPH + phenylacetaldehyde => 2-phenylethanol + NADP(+)  (cytoplasm)
   Genes: ADH7 or ADH6
   Evidence: PMID 11742541, 12423374

4. R06790
   H+ + phenylacetic acid => 4-hydroxyphenyl acetate  (cytoplasm)
   Note: metabolites observed in metabolomics data (PR #156) | MetaNetX ID curated (PR #220)

Genes: ADH5, SFA1, ADH1, ADH4, ADH3, ADH7, ADH6

Subsystem: Phenylalanine metabolism